AGORA2 Lysinibacillus fusiformis ZB2: Exchange/demand reaction
Organism: Lysinibacillus fusiformis ZB2
180 reactions and 116 genes.
Reactions are grouped by the subsystem they have in other AGORA2 strains.

- ATP + Water => ADP + proton + hydrogenphosphate in the cytoplasm. Demand for ATP, Cytosolic, no gene assigned.
- => DNA replication in the cytoplasm. DNA replication, encoded by g.25748.CDS.4278 and g.25748.CDS.1752 and g.25748.CDS.4472 and g.25748.CDS.2655 and g.25748.CDS.2439 and g.25748.CDS.1535 and g.25748.CDS.4025 and g.25748.CDS.232 and g.25748.CDS.1837 and g.25748.CDS.1128 and g.25748.CDS.1819 and g.25748.CDS.2281 and (g.25748.CDS.1915 or g.25748.CDS.3637) and g.25748.CDS.4071 and g.25748.CDS.4424 and g.25748.CDS.4426 and g.25748.CDS.3326 and g.25748.CDS.4333 and (g.25748.CDS.1015 or g.25748.CDS.2431) and g.25748.CDS.4354 and (g.25748.CDS.4321 or g.25748.CDS.2398).
- => Protein biosynthesis in the cytoplasm. Protein biosynthesis, encoded by g.25748.CDS.4091 and g.25748.CDS.3088 and g.25748.CDS.3809 and g.25748.CDS.3482 and g.25748.CDS.4391 and g.25748.CDS.3363 and g.25748.CDS.2998 and g.25748.CDS.3798 and g.25748.CDS.1390 and g.25748.CDS.3771 and g.25748.CDS.4285 and g.25748.CDS.3861 and g.25748.CDS.1788 and g.25748.CDS.3306 and g.25748.CDS.3906 and g.25748.CDS.3824 and (g.25748.CDS.4228 or g.25748.CDS.2124) and g.25748.CDS.3859 and g.25748.CDS.4523 and g.25748.CDS.3644 and g.25748.CDS.3312 and g.25748.CDS.3469 and g.25748.CDS.4425 and g.25748.CDS.3761 and g.25748.CDS.3303 and g.25748.CDS.3602 and g.25748.CDS.480 and g.25748.CDS.3428 and g.25748.CDS.3584 and g.25748.CDS.3669 and (g.25748.CDS.2101 or g.25748.CDS.2300) and g.25748.CDS.4519 and g.25748.CDS.3956 and g.25748.CDS.1157 and g.25748.CDS.2232 and g.25748.CDS.3439 and g.25748.CDS.2995 and g.25748.CDS.2982 and g.25748.CDS.3132 and (g.25748.CDS.1975 or g.25748.CDS.3094) and g.25748.CDS.3674 and g.25748.CDS.3594 and g.25748.CDS.3627 and g.25748.CDS.3896 and g.25748.CDS.3413 and g.25748.CDS.3357 and g.25748.CDS.3105 and g.25748.CDS.3229 and g.25748.CDS.3391 and (g.25748.CDS.1755 or g.25748.CDS.2806) and g.25748.CDS.3222 and g.25748.CDS.4057 and g.25748.CDS.1853 and (g.25748.CDS.1966 or g.25748.CDS.1096) and (g.25748.CDS.2822 or g.25748.CDS.639) and g.25748.CDS.4536 and g.25748.CDS.3650 and g.25748.CDS.4452 and g.25748.CDS.3731 and g.25748.CDS.3688 and g.25748.CDS.3830 and g.25748.CDS.3913 and g.25748.CDS.2924 and g.25748.CDS.3653 and g.25748.CDS.3321 and g.25748.CDS.3575 and g.25748.CDS.3459 and g.25748.CDS.2224 and g.25748.CDS.3677 and g.25748.CDS.3880 and g.25748.CDS.2567 and g.25748.CDS.4334 and g.25748.CDS.3465 and g.25748.CDS.4508.
- => RNA transcription in the cytoplasm. RNA transcription, encoded by g.25748.CDS.4453 and g.25748.CDS.338 and g.25748.CDS.1288 and g.25748.CDS.4512 and g.25748.CDS.4261 and g.25748.CDS.1356 and g.25748.CDS.3197 and g.25748.CDS.1244 and g.25748.CDS.3948 and g.25748.CDS.3950 and g.25748.CDS.1301 and g.25748.CDS.4471.
Boundary reactions, cytoplasm, leaves the system: 5-deoxyribose; 5-Methylthio-D-ribose; S-Adenosyl-4-methylthio-2-oxobutanoate; Sodium; Biotin; 5-Deoxyadenosine; L-homocysteine; teichuronic acid (GlcA + GalNac, 45 repeating unit).
Boundary reactions, cytoplasm, both ways: 4,5-dihydroxy-2,3-pentanedione; Produced biomass; Peptidoglycan polymer (n-1 subunits); Sulfur.
Boundary reactions, extracellular, both ways: 1,2-Diacyl-sn-glycerol (dioctadecanoyl, n-C18:0); 12-Dehydrocholate; meso-2,6-Diaminoheptanedioate; (3,4-dihydroxyphenyl)acetate; 3-Hydroxyphenylacetate; 3-methyl-2-oxopentanoate; 4-Aminobutanoate; 4-Aminobenzoate; 4-hydroxybenzoate; 5-Aminosalicylic Acid (Mesalamine); 5-Fluorouracil; 7-Aminoclonazepam; L-kynurenine; Acetate; N-Acetyl-5-Aminosalicylic Acid; Acetaldehyde; N-acetyl-D-glucosamine; N-Acetylisoniazid; Adenosine; Adenosylcobalamin; D-alanine; L-alanine; L-alanyl-L-aspartate; L-alanyl-L-glutamine; L-alanyl-L-glutamate; L-alanylglycine; L-alanyl-L-histidine; L-alanyl-L-leucine; L-alanyl-L-threonine; Allantoin; 7-Amino Nitrozepam; L-arabinose; Arbutin; L-arginine; Arsenobetaine; arsenite; arsenate; (R)-3-hydroxybutyrate; Biotin; benzoate; Benzamide; calcium(2+); Cob(I)alamin; Cob(II)alamin; Cadmium; cellobiose; L-cysteinylglycine; Chloramphenicol; Cholate; Citrate; Chloride; Carbon dioxide; Co2+; cytosine; crotonobetaine; Cu2+; Cytidine; Clonazepam; 2-deoxyadenosine; Deoxycytidine; Gemcitabine; 2,2-Difluorodeoxyuridine; Deoxyguanosine; 5,6-Dihydro-5-fluorouracil; Deoxyinosine; Deoxyuridine; Ethanolamine; Ethanol; 5-Fluorocytosine; Fe3+; Ferrichrome; Folate; D-Fructose; Fumarate; galactitol; D-Glucosamine; gamma-butyrobetaine; D-glucose; D-gluconate; L-glutamine; L-glutamate; Glycine; Glycyl-L-asparagine; Glycyl-L-aspartate; glycine betaine; Gly-Cys; Glycyl-L-glutamine; Glycyl-L-glutamate; Glycylleucine; Glycyl-L-methionine; Glycylphenylalanine; Glycylproline; Glycyl-L-tyrosine; Guanine; proton; Water; Hg2+; Hypoxanthine; L-isoleucine; Inosine; Isoniazid; potassium; L-lactate; L-leucine; L-lysine; L-malate; Maltose; D-Mannose; methanol; D-Methionine; L-methionine; L-methionyl-L-alanine; L-Methionine Sulfoxide; magnesium; Mn2+; D-Mannitol; Molybdate; Menaquinone 8; Sodium; Nicotinate; Nitrosochloramphenicol; Ammonium; Nitrazepam, Benzalin, Neozepam; O2; Ornithine; oxalate(2-); Lead; L-phenylalanine; Protoheme; hydrogenphosphate; Pimelate; (R)-Pantothenate; Propionate; Diphosphate; Phenylpropanoate; L-proline; Putrescine; Pyridoxamine; Pyridoxal; Pyridoxine; Pyruvate; R406; R788 (Fostamatinib); Riboflavin; Salicin; D-glucitol; D-serine; L-serine; Siroheme; sulfate.
Boundary reactions, extracellular, both ways: Spermidine; Succinate; Sucrose; Thiamin; Thymidine; Trehalose; L-tryptophan; Tryptamine; thiosulfate(2-); uracil; Uridine; L-valine; Xanthine; Zinc.